One subsystem of GCA_000742135.1 (dienerlab/2026_strain_course), a genome-scale metabolic model of an organism or community that the file does not name: 4 reactions and 3 genes.

1. 5-Methyltetrahydropteroyltri-L-glutamate:L-homocysteine S-methyltransferase, EC 2.1.1.14
   Homocysteine + 5-Methyltetrahydropteroyltri-L-glutamate -> L-Methionine + Tetrahydropteroyltri-L-glutamate  (cytosol)
   Genes: KN046818_1_4807

2. ATP:L-methionine S-adenosyltransferase, EC 2.5.1.6
   H2O + ATP + L-Methionine -> PPi + Phosphate + H+ + S-Adenosyl-L-methionine  (cytosol)
   Genes: KN046818_1_3174

3. 5-methyltetrahydropteroyltri-L-glutamate:L-selenohomocysteine Se-methyltransferase, EC 2.1.1.13
   5-Methyltetrahydropteroyltri-L-glutamate + Selenohomocysteine <-> Tetrahydropteroyltri-L-glutamate + Selenomethionine  (cytosol)
   Genes: KN046818_1_336 or KN046818_1_4807

4. ATP:L-selenomethione S-adenosyltransferase, EC 2.5.1.6
   H2O + ATP + Selenomethionine -> PPi + Phosphate + H+ + Se-Adenosylselenomethionine  (cytosol)
   Genes: KN046818_1_3174

Subsystem: S-adenosyl-L-methionine cycle II